One subsystem of AGORA2 Streptococcus pneumoniae GA49447, a genome-scale metabolic model of Streptococcus pneumoniae GA49447, version 2.01: 18 reactions and 21 genes.

1. Methyltransferase, EC 2.1.1.-
   5 Methyltetrahydropteroyltri L glutamate + S-Adenosyl-L-homocysteine + H+ <=> S-Adenosyl-L-methionine + Tetrahydropteroyltri L glutamate  (cytosol)
   Genes: SPAR113_RS06510

2. S-adenosylhomocysteine nucleosidase reversible, EC 3.2.2.9
   S-Adenosyl-L-homocysteine + H2O <=> Adenine + S-Ribosyl-L-homocysteine  (cytosol)
   Genes: SPAR113_RS08385 and SPAR113_RS08385

3. S-ribosylhomocysteine cleavage enzyme, EC 4.4.1.21
   S-Ribosyl-L-homocysteine => 4,5-dihydroxy-2,3-pentanedione + L-homocysteine  (cytosol)
   Genes: SPAR113_RS05425

4. Cystathionine Beta-Synthase, EC 4.2.1.22
   L-homocysteine + L-serine => L-cystathionine + H2O  (cytosol)
   Genes: 760854.3.2249_5.peg

5. cystathionine b-lyase, EC 4.4.1.8
   L-cystathionine + H2O => L-homocysteine + Ammonium + Pyruvate  (cytosol)
   Genes: 760854.3.1527_18.peg or 760854.3.695_18.peg

6. 5 methyltetrahydropteroyltriglutamate homocysteine S methyltransferase, EC 2.1.1.14
   5 Methyltetrahydropteroyltri L glutamate + L-homocysteine => L-methionine + Tetrahydropteroyltri L glutamate  (cytosol)
   Genes: 760854.3.616_18.peg

7. Methionine Adenosyltransferase, EC 2.5.1.6
   ATP + H2O + L-methionine => S-Adenosyl-L-methionine + phosphate + Diphosphate  (cytosol)
   Genes: SPAR113_RS07280

8. L-methionine-S-oxide reductase, reversible, EC 1.8.4.13, 1.8.4.14
   L-Methionine Sulfoxide + Reduced thioredoxin <=> H2O + L-methionine + Oxidized thioredoxin  (cytosol)
   Genes: SPAR113_RS10135 or SPAR113_RS06815

9. cysteine synthase (Thiosulfate), EC 2.5.1.47
   O-Acetyl-L-serine + Reduced thioredoxin + thiosulfate(2-) <=> Acetate + L-cysteine + H+ + Sulfite + Oxidized thioredoxin  (cytosol)
   Genes: SPAR113_RS14555

10. Cysteine Desulfhydrase, EC 4.4.1.1
   L-cysteine + H2O => Hydrogen sulfide + Ammonium + Pyruvate  (cytosol)
   Genes: SPAR113_RS06875

11. O-acetylhomoserine (thiol)-lyase, EC 2.5.1.49
   O-Acetyl-L-homoserine + Hydrogen sulfide => Acetate + H+ + L-homocysteine  (cytosol)
   Genes: 760854.3.1241.peg or 760854.3.1242.peg

12. cysteine synthase, EC 2.5.1.47
   O-Acetyl-L-serine + Hydrogen sulfide => Acetate + L-cysteine + H+  (cytosol)
   Genes: 760854.3.2249_5.peg

13. O-Acetyl-L-homoserine succinate-lyase (adding cysteine), EC 2.5.1.48
   O-Acetyl-L-homoserine + L-cysteine => Acetate + L-cystathionine + H+  (cytosol)
   Genes: 760854.3.1528.peg

14. O-succinylhomoserine lyase reversible, EC 4.2.99.9
   L-cysteine + O-Succinyl-L-homoserine <=> L-cystathionine + H+ + Succinate  (cytosol)
   Genes: SPAR113_RS10860

15. O-succinylhomoserine lyase (elimination), reversible, EC 4.2.99.9
   H2O + O-Succinyl-L-homoserine <=> 2-Oxobutanoate + H+ + Ammonium + Succinate  (cytosol)
   Genes: SPAR113_RS10860

16. homoserine O-succinyltransferase, EC 2.3.1.46
   L-homoserine + Succinyl-CoA => CoA + O-Succinyl-L-homoserine  (cytosol)
   Genes: 760854.3.1581.peg

17. Serine acetyltransferase (EC 2.3.1.30)
   Acetyl-CoA + L-serine => O-Acetyl-L-serine + CoA  (cytosol)
   Genes: 760854.3.2122_3.peg or 760854.3.619_1.peg

18. L-Serine Ammonia-Lyase Ec:4.3.1.17
   L-serine => Ammonium + Pyruvate  (cytosol)
   Genes: SPAR113_RS04335 and SPAR113_RS04340

Subsystem: Methionine and cysteine metabolism